Phosphatidylethanolamine Biosynthesis PE(15:0/20:5(6E,8Z,11Z,14Z,17Z)-OH(5)) (SMP0127155, PW128774)

Organism: Homo sapiens
Category: Metabolite Pathway / Metabolic

Summary:
Phosphatidylethanolamines (PE) are a class of phospholipids that incorporate a phosphoric acid headgroup into a diacylglycerol backbone. They are the second most abundant phospholipid in eukaryotic cell membranes, and contrary to phosphatidylcholine, it is concentrated with phosphatidylserine in the cell membrane's inner leaflet. In Homo sapiens, there exist two phosphatidylethanolamine biosynthesis pathways. In the visualization, all enzymes that are dark green in colour are membrane-localized. The first pathway synthesizes phosphatidylethanolamine from ethanolamine via the Kennedy pathway. First, the cytosol-localized enzyme choline/ethanolamine kinase catalyzes the conversion of choline into phosphocholine. Second, choline-phosphate cytidylyltransferase, localized to the endoplasmic reticulum membrane, catalyzes the conversion of phosphocholine to CDP-choline. Last, choline/ethanolaminephosphotransferase catalyzes phosphatidylcholine biosynthesis from CDP-choline. It requires either magnesium or manganese ions as cofactors. Phosphatidylethanolamine is also synthesized from phosphatidylserine at the mitochondrial inner membrane by phosphatidylserine decarboxylase. Phosphatidylserine, itself, is synthesized using a base-exchange reaction with phosphatidylcholine. This reaction is catalyzed by phosphatidylserine synthase which is located in the endoplasmic reticulum membrane.

Reactions among these elements:
1. Ethanolamine + Adenosine triphosphate => O-Phosphoethanolamine + Adenosine diphosphate + Hydrogen Ion; catalysed by Choline/ethanolamine kinase (CHKA)
2. Cytidine triphosphate + O-Phosphoethanolamine => Pyrophosphate + CDP-ethanolamine; catalysed by Ethanolamine-phosphate cytidylyltransferase (PCYT2)

Proteins:
Choline/ethanolamine kinase (CHKB, Q9Y259); Ethanolamine-phosphate cytidylyltransferase (PCYT2, Q99447); PhosphatidylSerine SYnthase; Choline/EthanolaminePhosphoTransferase

Genes in the diagram:
CHKA, PTDSS1, PISD, CEPT1

Metabolites:
Adenosine diphosphate; Adenosine triphosphate; Carbon dioxide; CDP-ethanolamine; Choline; Cytidine monophosphate; Cytidine triphosphate; Ethanolamine; Hydrogen Ion; L-Serine; O-Phosphoethanolamine; Phosphatidylcholine; Pyrophosphate

References:
PMID 22791820, PMID 10893425, PMID 19915674, PMID 1618328, PMID 16554811, PMID 15489334, PMID 9083101, PMID 14702039